Transport in Lactococcus lactis
Subsystem of 1358.0 (lanl/friendlyNets), a genome-scale metabolic model of Lactococcus lactis. It holds 90 reactions and 112 genes.
The model file names no subsystems; reactions are grouped by the subsystem or pathway that their identifiers have in BiGG, VMH, KEGG or MetaCyc, so a group may be only a fragment of its pathway.

- H+ [extracellular space] + Nitrite [extracellular space] ⇌ Nitrite [cytosol] + H+ [cytosol]. nitrite transport in via proton symport, reversible, encoded by WP_129881711.1.
- H2 [cytosol] + Ubiquinone-8 [cytosol] + 2 H+ [cytosol] → Ubiquinol-8 [cytosol] + 2 H+ [extracellular space]. hydrogenase (ubiquinone-8: 2 protons) (periplasm) (EC 1.18.99.1), encoded by WP_010905520.1.
- L-methionine R-oxide [extracellular space] + H2O [cytosol] + ATP [cytosol] → L-methionine R-oxide [cytosol] + ADP [cytosol] + Phosphate [cytosol] + H+ [cytosol]. L-methionine R-oxide transport via ABC system, encoded by WP_003131669.1 and (WP_033900421.1 or WP_021722387.1 or WP_129881383.1 or WP_129881385.1).
- Pb [cytosol] + H2O [cytosol] + ATP [cytosol] → Pb [extracellular space] + ADP [cytosol] + Phosphate [cytosol] + H+ [cytosol]. Lead (Pb+2) ABC transporter, encoded by WP_023189496.1 or WP_058210833.1.
- Phosphoenolpyruvate [cytosol] + Salicin [extracellular space] ⇌ Salicin-6P [cytosol] + Pyruvate [cytosol]. salicin transport via PEP:Pyr PTS, encoded by WP_010905129.1.
- GLUM [extracellular space] + Phosphoenolpyruvate [cytosol] ⇌ D-Glucosamine phosphate [cytosol] + Pyruvate [cytosol]. D-glucosamine transport via PEP:Pyr PTS, encoded by WP_010905129.1.
- D-Fructose [extracellular space] + Phosphoenolpyruvate [cytosol] ⇌ D-fructose-1-phosphate [cytosol] + Pyruvate [cytosol]. D-fructose transport via PEP:Pyr PTS, encoded by WP_003130940.1 or WP_003130940.1 or WP_010905129.1 or WP_003130940.1.
- D-Mannitol [extracellular space] + Phosphoenolpyruvate [cytosol] ⇌ D-mannitol-1-phosphate [cytosol] + Pyruvate [cytosol]. mannitol transport via PEP:Pyr PTS, encoded by WP_010905129.1 or WP_003132182.1 or WP_129881234.1.
- Maltose [extracellular space] + Phosphoenolpyruvate [cytosol] ⇌ maltose-6-phosphate [cytosol] + Pyruvate [cytosol]. maltose transport via PEP:Pyr PTS, encoded by WP_010905129.1.
- Sucrose [extracellular space] + Phosphoenolpyruvate [cytosol] ⇌ 6-Phosphosucrose [cytosol] + Pyruvate [cytosol]. sucrose transport via PEP:Pyr PTS, encoded by WP_129881485.1 or WP_010905129.1 or WP_129881485.1 or WP_129881485.1.
- Dulcose [extracellular space] + Phosphoenolpyruvate [cytosol] ⇌ Galactitol 1-phosphate [cytosol] + Pyruvate [cytosol]. Galactitol transport via PEP:Pyr PTS, encoded by WP_010905129.1.
- N-Acetyl-D-glucosamine [extracellular space] + Phosphoenolpyruvate [cytosol] ⇌ Pyruvate [cytosol] + N-Acetyl-D-glucosamine 6-phosphate [cytosol]. N-Acetyl-D-glucosamine transport via PEP:Pyr PTS, encoded by WP_010905129.1.
- Ursin [extracellular space] + Phosphoenolpyruvate [cytosol] ⇌ Arbutin-6P [cytosol] + Pyruvate [cytosol]. arbutin transport via PEP:Pyr PTS, encoded by WP_010905129.1.
- Sorbitol [extracellular space] + Phosphoenolpyruvate [cytosol] ⇌ Sorbitol 6-phosphate [cytosol] + Pyruvate [cytosol]. D-sorbitol transport via PEP:Pyr PTS (periplasm), encoded by WP_010905129.1.
- D-Mannose [extracellular space] + Phosphoenolpyruvate [cytosol] ⇌ D-mannose-6-phosphate [cytosol] + Pyruvate [cytosol]. D-mannose transport via PEP:Pyr PTS, encoded by WP_010905129.1 or WP_015426887.1 or WP_003130898.1 or WP_057720129.1 or WP_003130898.1.
- D-Glucose [extracellular space] + Phosphoenolpyruvate [cytosol] ⇌ Pyruvate [cytosol] + D-glucose-6-phosphate [cytosol]. D-glucose transport via PEP:Pyr PTS, encoded by WP_003132292.1 or WP_010905129.1.
- TRHL [extracellular space] + Phosphoenolpyruvate [cytosol] ⇌ Pyruvate [cytosol] + Trehalose 6-phosphate [cytosol]. trehalose transport via PEP:Pyr PTS, encoded by WP_010905129.1 or WP_025016545.1 or WP_025016545.1 or WP_015425865.1.
- CELB [extracellular space] + Phosphoenolpyruvate [cytosol] ⇌ Pyruvate [cytosol] + cellobiose 6-phoshate [cytosol]. cellobiose transport via PEP:Pyr PTS, encoded by WP_003131553.1 or WP_003131552.1 or WP_098383835.1 or WP_010905577.1 or WP_012897016.1 or WP_003131550.1.
- N-Acetylmuramate [extracellular space] + Phosphoenolpyruvate [cytosol] ⇌ Pyruvate [cytosol] + MurNAc 6-phosphate [cytosol]. N-acetylmuramate transport via PEP:Pyr PTS (periplasm), encoded by WP_129881607.1 or WP_129881607.1.
- Cd2+ [cytosol] + H2O [cytosol] + ATP [cytosol] → Cd2+ [extracellular space] + ADP [cytosol] + Phosphate [cytosol] + H+ [cytosol]. Cadmium-translocating P-type ATPase (EC 3.6.3.3, 3.6.3.46, 3.A.3.-.-), encoded by WP_023189496.1 or WP_058210833.1.
- H+ [extracellular space] + K+ [extracellular space] + Cd2+ [cytosol] ⇌ H+ [cytosol] + K+ [cytosol] + Cd2+ [extracellular space]. cadminum transport out via antiport, encoded by WP_010906055.1.
- Glycerol-3-phosphate [extracellular space] + H+ [extracellular space] ⇌ H+ [cytosol] + Glycerol-3-phosphate [cytosol]. glycerol-3-phosphate transport in via proton symport, encoded by WP_165379815.1.
- L-Arabinose [extracellular space] + H+ [extracellular space] ⇌ L-Arabinose [cytosol] + H+ [cytosol]. L-arabinose transport via proton symport, encoded by WP_058211923.1.
- GLCN [extracellular space] + H+ [extracellular space] ⇌ GLCN [cytosol] + H+ [cytosol]. D-gluconate transport via proton symport, reversible, encoded by WP_180259917.1.
- NH3 [extracellular space] ⇌ NH3 [cytosol]. Ammonia transport via diffusion, encoded by WP_129880949.1.
- L-Arginine [extracellular space] + Ornithine [cytosol] ⇌ Ornithine [extracellular space] + L-Arginine [cytosol]. arginine/ornithine antiporter (periplasm), encoded by WP_129881160.1 or WP_015427125.1.
- Ni2+ [extracellular space] + H2O [cytosol] + ATP [cytosol] → Ni2+ [cytosol] + ADP [cytosol] + Phosphate [cytosol] + H+ [cytosol]. nickel transport via ABC system (EC 3.6.3.24, 7.2.2.i), encoded by WP_129881074.1.
- K+ [extracellular space] + H+ [extracellular space] ⇌ K+ [cytosol] + H+ [cytosol]. potassium irreversible transport via proton symporter (EC 2.A.37.-.-), encoded by WP_129881706.1 or WP_003129537.1.
- Nicotinamide ribonucleotide [extracellular space] ⇌ Nicotinamide ribonucleotide [cytosol]. NMN permease (periplasm), encoded by WP_012897492.1.
- Phosphate [extracellular space] + H2O [cytosol] + ATP [cytosol] → ADP [cytosol] + 2 Phosphate [cytosol] + H+ [cytosol]. phosphate-transporting ATPase (EC 3.6.3.27, 3.A.1.7.-, 7.3.2.1), encoded by WP_021722156.1 or WP_017864882.1 or WP_129881034.1 or WP_003130886.1 or WP_003130885.1 or WP_004254370.1 or WP_129881620.1 or WP_129881655.1 or WP_012897517.1 or WP_017864216.1 or WP_021723261.1 or WP_010905758.1 or WP_109991328.1 or WP_003130884.1.
- L-Methionine [extracellular space] + H2O [cytosol] + ATP [cytosol] → ADP [cytosol] + Phosphate [cytosol] + L-Methionine [cytosol] + H+ [cytosol]. nonpolar-amino-acid-transporting ATPase (EC 3.6.3.22), encoded by (WP_003131669.1 and (WP_033900421.1 or WP_021722387.1 or WP_129881383.1 or WP_129881385.1)) or WP_098383522.1.
- 0.5 O2 [cytosol] + 2.5 H+ [cytosol] + Ubiquinol-8 [cytosol] → H2O [cytosol] + 2.5 H+ [extracellular space] + Ubiquinone-8 [cytosol]. cytochrome oxidase bo3 (ubiquinol-8: 2.5 protons), encoded by WP_003129639.1 and WP_010905520.1.
- Citrate [extracellular space] + H+ [extracellular space] ⇌ Citrate [cytosol] + H+ [cytosol]. Transport of citrate, extracellular (EC 2.A.1.6.-), encoded by WP_003131417.1.
- L-Glutamate [extracellular space] + GABA [cytosol] ⇌ GABA [extracellular space] + L-Glutamate [cytosol]. 4-aminobutyrate/glutamate antiport (periplasm), encoded by WP_129881675.1.
- Spermidine [extracellular space] + H2O [cytosol] + ATP [cytosol] → ADP [cytosol] + Phosphate [cytosol] + H+ [cytosol] + Spermidine [cytosol]. spermidine transport via ABC system (EC 3.6.3.31), encoded by WP_012897758.1 or WP_033899529.1 or WP_129881615.1 or WP_012897760.1.
- Xylose [extracellular space] + H+ [extracellular space] ⇌ H+ [cytosol] + Xylose [cytosol]. D-xylose transport in via proton symport, encoded by WP_058211923.1 or WP_023164294.1 or WP_129880919.1.
- Ferrichrome [extracellular space] + H2O [cytosol] + ATP [cytosol] → Ferrichrome [cytosol] + ADP [cytosol] + Phosphate [cytosol] + H+ [cytosol]. ferrichrome transport via ABC system, encoded by WP_012897185.1.
- D-Methionine [extracellular space] + H2O [cytosol] + ATP [cytosol] → D-Methionine [cytosol] + ADP [cytosol] + Phosphate [cytosol] + H+ [cytosol]. D-methionine transport via ABC system (EC 7.4.2.j), encoded by WP_003131669.1 and (WP_033900421.1 or WP_021722387.1 or WP_129881383.1 or WP_129881385.1).
- Butyro-betaine [extracellular space] + H2O [cytosol] + ATP [cytosol] → Butyro-betaine [cytosol] + ADP [cytosol] + Phosphate [cytosol] + H+ [cytosol]. Butyro-betaine ABC transport, encoded by WP_129881530.1 and WP_129881530.1 and WP_010905586.1.
- Gly-Cys [extracellular space] + H2O [cytosol] + ATP [cytosol] → ADP [cytosol] + Phosphate [cytosol] + H+ [cytosol] + Gly-Cys [cytosol]. Gly-Cys ABC transporters (EC 3.A.1.5.-), encoded by WP_003131637.1 or WP_165379813.1.
- Putrescine [extracellular space] + H2O [cytosol] + ATP [cytosol] → Putrescine [cytosol] + ADP [cytosol] + Phosphate [cytosol] + H+ [cytosol]. putrescine transport via ABC system (EC 3.6.3.31), encoded by WP_012897758.1 or WP_033899529.1 or WP_129881615.1 or WP_012897760.1.
- XAN [extracellular space] + H+ [extracellular space] ⇌ XAN [cytosol] + H+ [cytosol]. Xanthine ion-coupled transport (EC 2.A.40.-.-), encoded by WP_033899494.1.
- Riboflavin [extracellular space] + H+ [extracellular space] ⇌ H+ [cytosol] + Riboflavin [cytosol]. riboflavin transport in via proton symport, encoded by WP_003130203.1.
- L-Cysteine [extracellular space] + H2O [cytosol] + ATP [cytosol] → ADP [cytosol] + Phosphate [cytosol] + H+ [cytosol] + L-Cysteine [cytosol]. ATP phosphohydrolase (polar-amino-acid-importing) (EC 3.6.3.21), encoded by WP_010906287.1 or WP_023164024.1.
- Galactose [extracellular space] + H+ [extracellular space] ⇌ H+ [cytosol] + Galactose [cytosol]. D-galactose transport in via proton symport, encoded by WP_058211923.1.
- H2O [cytosol] + ATP [cytosol] + K+ [extracellular space] → ADP [cytosol] + Phosphate [cytosol] + H+ [cytosol] + K+ [cytosol]. K(+)-importing ATPase (EC 3.6.3.10, 3.6.3.12, 7.2.2.d), encoded by WP_033899568.1 or WP_129881714.1 or WP_058212322.1.
- Fe2+ [cytosol] ⇌ Fe2+ [extracellular space]. iron (II) transport via diffusion (extracellular to periplasm), encoded by WP_033899146.1.
- H2O [cytosol] + ATP [cytosol] + Maltose [extracellular space] → ADP [cytosol] + Phosphate [cytosol] + H+ [cytosol] + Maltose [cytosol]. Maltose-ABC transport (EC 3.6.3.18, 3.6.3.19, 3.A.1.1.-), encoded by WP_003130090.1 or WP_015426871.1 or WP_129881024.1 or WP_058203866.1 or WP_003130089.1.
- L-Lysine [extracellular space] + H+ [extracellular space] ⇌ L-Lysine [cytosol] + H+ [cytosol]. L-lysine transport in via proton symport (periplasm), encoded by WP_017865200.1 or WP_129881409.1.
- BET [extracellular space] + H2O [cytosol] + ATP [cytosol] → BET [cytosol] + ADP [cytosol] + Phosphate [cytosol] + H+ [cytosol]. Glycine betaine transport via ABC system (EC 3.A.1.12.-), encoded by WP_012898066.1 or WP_129880892.1 or WP_129880892.1 or (WP_129881530.1 and WP_129881530.1 and WP_010905586.1) or WP_010905586.1.
- Na+ [extracellular space] + H+ [cytosol] ⇌ Na+ [cytosol] + H+ [extracellular space]. Proton sodium antiport, encoded by WP_004254931.1 or WP_021721997.1 or WP_058203088.1 or WP_004254931.1 or WP_021721997.1 or WP_058203088.1.
- Mn2+ [extracellular space] + H+ [extracellular space] → Mn2+ [cytosol] + H+ [cytosol]. manganese transport in via proton symport (EC 2.A.55.-.-), encoded by WP_012898456.1 or WP_058223062.1.
- Co2+ [cytosol] ⇌ Co2+ [extracellular space]. cobalt (Co+2) transport via diffusion (extracellular to periplasm), encoded by WP_058202996.1 or WP_003130981.1 or WP_003129577.1.
- ARSENOBETAINE [extracellular space] + H2O [cytosol] + ATP [cytosol] → ARSENOBETAINE [cytosol] + ADP [cytosol] + Phosphate [cytosol] + H+ [cytosol]. arsenobetaine transport in via ABC system, encoded by WP_129881530.1 and WP_129881530.1 and WP_010905586.1.
- L-Methionine S-oxide [extracellular space] + H2O [cytosol] + ATP [cytosol] → ADP [cytosol] + Phosphate [cytosol] + H+ [cytosol] + L-Methionine S-oxide [cytosol]. L-methionine S-oxide transport via ABC system, encoded by WP_003131669.1 and (WP_033900421.1 or WP_021722387.1 or WP_129881383.1 or WP_129881385.1).
- Hg2+ [cytosol] + H2O [cytosol] + ATP [cytosol] → Hg2+ [extracellular space] + ADP [cytosol] + Phosphate [cytosol] + H+ [cytosol]. Mercury (Hg+2) ABC transporter (periplasm), encoded by WP_023189496.1 or WP_058210833.1.
- 0.5 O2 [cytosol] + 2 H+ [cytosol] + Menaquinol 8 [cytosol] → H2O [cytosol] + 2 H+ [extracellular space] + Menaquinone 8 [cytosol]. cytochrome oxidase bd (menaquinol-8: 2 protons) (periplasm), encoded by WP_010905520.1 or WP_003129639.1.
- D-Ribose [extracellular space] + H2O [cytosol] + ATP [cytosol] → ADP [cytosol] + Phosphate [cytosol] + H+ [cytosol] + D-Ribose [cytosol]. monosaccharide-transporting ATPase (EC 3.6.3.17), encoded by WP_003129432.1 or WP_003129436.1 or WP_003129433.1 or WP_129881008.1.
- crotonobetaine [extracellular space] + H2O [cytosol] + ATP [cytosol] → crotonobetaine [cytosol] + ADP [cytosol] + Phosphate [cytosol] + H+ [cytosol]. Crotono-betaine ABC transport, encoded by WP_129881530.1 and WP_129881530.1 and WP_010905586.1.
- Sulfate [extracellular space] + H+ [extracellular space] ⇌ Sulfate [cytosol] + H+ [cytosol]. sulfate transport in via proton symport (EC 2.A.53.-.-), encoded by WP_058202944.1.
- BIOT [extracellular space] + H2O [cytosol] + ATP [cytosol] → ADP [cytosol] + Phosphate [cytosol] + H+ [cytosol] + BIOT [cytosol]. Biotin ABC transporter, encoded by WP_004255224.1 or WP_003131681.1.
- H2O [cytosol] + ATP [cytosol] + Mn2+ [extracellular space] → ADP [cytosol] + Phosphate [cytosol] + Mn2+ [cytosol] + H+ [cytosol]. ABC-type manganese permease complex (EC 3.6.3.35, 3.A.1.15.-, 7.2.2.c), encoded by WP_033899005.1 and WP_129880867.1 and WP_129881685.1.
- Uracil [extracellular space] + H+ [extracellular space] ⇌ H+ [cytosol] + Uracil [cytosol]. Uracil permease (EC 2.A.40.-.-), encoded by WP_010906053.1 or WP_010906053.1.
- L-Glutamine [extracellular space] + H2O [cytosol] + ATP [cytosol] → ADP [cytosol] + Phosphate [cytosol] + L-Glutamine [cytosol] + H+ [cytosol]. ATP phosphohydrolase (polar-amino-acid-importing) (EC 3.6.3.21, 7.4.2.1), encoded by WP_003132766.1 or WP_017864907.1 or WP_017864907.1.
- K+ [extracellular space] ⇌ K+ [cytosol]. Potassium uptake (EC 1.A.1.-.-), encoded by WP_003130180.1.
- L-Malate [extracellular space] + H+ [extracellular space] ⇌ H+ [cytosol] + L-Malate [cytosol]. Maltose permease MAL31 (EC 2.A.56.-.-), encoded by WP_003131417.1.
- 2 Cl- [extracellular space] + H+ [cytosol] ⇌ 2 Cl- [cytosol] + H+ [extracellular space]. Chloride/proton antiport, encoded by WP_058203853.1.
- H2O [cytosol] → H2O [extracellular space]. H2Ot5, no gene assigned.
- fe3 [extracellular space] + H2O [cytosol] + ATP [cytosol] → fe3 [cytosol] + ADP [cytosol] + Phosphate [cytosol] + H+ [cytosol]. ATP phosphohydrolase (ferric-ion-transporting) (EC 3.6.3.30, 7.2.2.e), no gene assigned.
- O2 [extracellular space] ⇌ O2 [cytosol]. O2 transport via diffusion, no gene assigned.
- CO2 [extracellular space] ⇌ CO2 [cytosol]. CO2 transporter via diffusion, no gene assigned.
- Ca2+ [extracellular space] + H+ [cytosol] → Ca2+ [cytosol] + H+ [extracellular space]. calcium transport in/out via proton antiporter (EC 2.A.19.-.-), no gene assigned.
- 7-8-Diaminononanoate [cytosol] + H+ [cytosol] → H+ [extracellular space] + 7-8-Diaminononanoate [extracellular space]. Transport of 7,8-diaminononanoate, extracellular, no gene assigned.
- H+ [extracellular space] + Deoxyadenosine [extracellular space] → H+ [cytosol] + Deoxyadenosine [cytosol]. Transport of deoxyadenosine, extracellular, no gene assigned.
- 2 H+ [extracellular space] + Dephospho-CoA [extracellular space] → 2 H+ [cytosol] + Dephospho-CoA [cytosol]. Dephospho-CoA transporter, no gene assigned.
- H2O [cytosol] + ATP [cytosol] + Heme [extracellular space] → ADP [cytosol] + Phosphate [cytosol] + Heme [cytosol] + H+ [cytosol]. Heme transport via ABC system, no gene assigned.
- H+ [extracellular space] + Thiamin [extracellular space] → H+ [cytosol] + Thiamin [cytosol]. Thiamine transporter, no gene assigned.
- H+ [extracellular space] + Folate [extracellular space] → H+ [cytosol] + Folate [cytosol]. folate transport via proton simport, no gene assigned.
- H2O [cytosol] + ATP [cytosol] + Ala-His [extracellular space] → ADP [cytosol] + Phosphate [cytosol] + H+ [cytosol] + Ala-His [cytosol]. oligopeptide-transporting ATPase (EC 3.6.3.23, 3.A.1.5.-), no gene assigned.
- 1,2-Diacyl-sn-glycerol dioctadecanoyl [extracellular space] → 1,2-Diacyl-sn-glycerol dioctadecanoyl [cytosol]. 1,2 diacylglycerol transport via flipping (periplasm to cytoplasm, n-C18:0), no gene assigned.
- H2O [cytosol] + ATP [cytosol] + Sucrose [extracellular space] → ADP [cytosol] + Phosphate [cytosol] + H+ [cytosol] + Sucrose [cytosol]. ATP phosphohydrolase (disaccharide-importing) (EC 3.6.3.18), no gene assigned.
- H2O [cytosol] + ATP [cytosol] + Ala-Ala [extracellular space] → ADP [cytosol] + Phosphate [cytosol] + H+ [cytosol] + Ala-Ala [cytosol]. D-alanyl-D-alanine (DalaDala) transport via ABC system (periplasm) (EC 3.6.3.23), no gene assigned.
- H+ [cytosol] + fe3 [extracellular space] → H+ [extracellular space] + fe3 [cytosol]. TRANS-RXNBWI-115525, no gene assigned.
- Cu2+ [extracellular space] + H2O [cytosol] + ATP [cytosol] → Cu2+ [cytosol] + ADP [cytosol] + Phosphate [cytosol] + H+ [cytosol]. Copper transport via ABC system, encoded by WP_023189496.1 or WP_129881522.1 or WP_058210833.1.
- H2O [cytosol] + ATP [cytosol] + Cu2+ [cytosol] → ADP [cytosol] + Phosphate [cytosol] + Cu2+ [extracellular space] + H+ [cytosol]. Copper-transporting ATPase (EC 3.6.3.-, 3.6.3.4, 3.A.3.-.-), encoded by WP_023189496.1 or WP_129881522.1 or WP_058210833.1.
- Zn2+ [extracellular space] + H2O [cytosol] + ATP [cytosol] → Zn2+ [cytosol] + ADP [cytosol] + Phosphate [cytosol] + H+ [cytosol]. zinc transport via ABC system (EC 3.A.1.15.-, 7.2.2.s), encoded by WP_012898617.1 or WP_014570791.1 or WP_015427160.1 or WP_129881682.1.
- Zn2+ [cytosol] + H+ [extracellular space] + K+ [extracellular space] ⇌ Zn2+ [extracellular space] + H+ [cytosol] + K+ [cytosol]. ZN2t4, encoded by WP_010906055.1.
- Mg [cytosol] ⇌ Mg [extracellular space]. magnesium transport in/out via permease (no H+) (EC 1.A.35.-.-), encoded by WP_058202996.1 or WP_003130981.1 or WP_003129577.1.
- H2O [cytosol] + ATP [cytosol] + Mg [extracellular space] → ADP [cytosol] + Phosphate [cytosol] + H+ [cytosol] + Mg [cytosol]. Mg2+-importing ATPase (EC 3.6.3.2, 7.2.2.m), no gene assigned.
- 2 H+ [cytosol] + Mg [extracellular space] → 2 H+ [extracellular space] + Mg [cytosol]. magnesium (Mg+2) transport in/out via proton antiport (periplasm), no gene assigned.